2-Oxocarboxylic acid metabolism - Aquarana catesbeiana (American bullfrog)
KEGG pathway acat01210
Organism: Aquarana catesbeiana (American bullfrog) (Eukaryotes > Animals > Amphibians > Anura)
Genes are placed on KEGG's reference pathway by orthology. The organism may not use every step.
Class: Pathway map

Citrate cycle, first carbon oxidation, oxaloacetate => 2-oxoglutarate (module M00010, complete in this genome)
(1) Oxaloacetate + Acetyl-CoA => Citrate. Citrate + CoA <=> Acetyl-CoA + H2O + Oxaloacetate (R00351, EC 2.3.3.1). Catalysed by citrate synthase: CS (141127492).
(2) Citrate => Isocitrate. Citrate <=> cis-Aconitate + H2O (R01325, EC 4.2.1.3). Catalysed by aconitate hydratase: ACO2 (141103188), ACO1 (141148894). Then: Isocitrate <=> cis-Aconitate + H2O (R01900, EC 4.2.1.3). Catalysed by aconitate hydratase: ACO2, ACO1. Alternatively: Citrate <=> Isocitrate (R01324, EC 4.2.1.3). Catalysed by aconitate hydratase: ACO2, ACO1.
(3) Isocitrate => 2-Oxoglutarate. Isocitrate + NADP+ <=> Oxalosuccinate + NADPH + H+ (R01899, EC 1.1.1.42). Catalysed by isocitrate dehydrogenase: IDH2 (141131340), IDH1 (141146809). Then: Oxalosuccinate <=> 2-Oxoglutarate + CO2 (R00268, EC 1.1.1.42). Catalysed by isocitrate dehydrogenase: IDH2, IDH1. Alternatively: Isocitrate + NADP+ <=> 2-Oxoglutarate + CO2 + NADPH + H+ (R00267, EC 1.1.1.42). Catalysed by isocitrate dehydrogenase: IDH2, IDH1. Alternatively: Isocitrate + NAD+ <=> 2-Oxoglutarate + CO2 + NADH + H+ (R00709, EC 1.1.1.41). Catalysed by isocitrate dehydrogenase (NAD+): IDH3G (141108587), IDH3B (141129748), IDH3A (141131644).

Further reactions
  3-Methyl-2-oxobutanoic acid <=> L-Valine. L-Valine + 2-Oxoglutarate <=> 3-Methyl-2-oxobutanoic acid + L-Glutamate (R01214, EC 2.6.1.42). Catalysed by branched-chain amino acid aminotransferase: 141110956, BCAT1 (141132710).
  (S)-3-Methyl-2-oxopentanoic acid <=> L-Isoleucine. L-Isoleucine + 2-Oxoglutarate <=> (S)-3-Methyl-2-oxopentanoic acid + L-Glutamate (R02199, EC 2.6.1.42). Catalysed by branched-chain amino acid aminotransferase: 141110956, BCAT1.
  L-Glutamate => N-Acetyl-L-glutamate. Acetyl-CoA + L-Glutamate <=> CoA + N-Acetyl-L-glutamate (R00259, EC 2.3.1.1). Catalysed by N-acetylglutamate synthase: NAGS (141114223).
  N-Acetylornithine => L-Ornithine. N-Acetylornithine + H2O <=> Acetate + L-Ornithine (R00669, EC 3.5.1.14). Catalysed by aminoacylase: ACY1 (141102674).
  Links 2-Oxoglutarate + L-Phenylalanine and L-Glutamate + Phenylpyruvate. L-Phenylalanine + 2-Oxoglutarate <=> Phenylpyruvate + L-Glutamate (R00694, EC 2.6.1.1). Catalysed by aspartate aminotransferase, cytoplasmic: GOT1 (141105605), 141133104; aspartate aminotransferase, mitochondrial: GOT2 (141112654).
  Links 2-Oxoglutarate + L-Tyrosine and L-Glutamate + 3-(4-Hydroxyphenyl)pyruvate. L-Tyrosine + 2-Oxoglutarate <=> 3-(4-Hydroxyphenyl)pyruvate + L-Glutamate (R00734, EC 2.6.1.1). Catalysed by aspartate aminotransferase, cytoplasmic: GOT1, 141133104; aspartate aminotransferase, mitochondrial: GOT2.
  2-Oxoglutarate => Succinyl-CoA. 2-Oxoglutarate + CoA + NAD+ <=> Succinyl-CoA + CO2 + NADH + H+ (R08549, EC 1.2.1.105). Catalysed by 2-oxoglutarate dehydrogenase E1 component: OGDHL (141106271), OGDH (141133061); dihydrolipoyl dehydrogenase: DLD (141131886); 2-oxoglutarate dehydrogenase E2 component (dihydrolipoamide succinyltransferase): DLST (141117173).
  2-Oxoadipate => Glutaryl-CoA. 2-Oxoadipate + CoA + NAD+ <=> Glutaryl-CoA + CO2 + NADH + H+ (R01933, EC 1.2.1.-). Catalysed by dihydrolipoyl dehydrogenase: DLD; 2-oxoglutarate dehydrogenase E2 component (dihydrolipoamide succinyltransferase): DLST; 2-oxoadipate dehydrogenase E1 component: DHTKD1 (141131799).
  2-Oxoadipate <=> L-2-Aminoadipate. L-2-Aminoadipate + 2-Oxoglutarate <=> 2-Oxoadipate + L-Glutamate (R01939, EC 2.6.1.39). Catalysed by kynurenine/2-aminoadipate aminotransferase: AADAT (141113314).
  Pyruvate => Acetyl-CoA. Pyruvate + CoA + NAD+ <=> Acetyl-CoA + CO2 + NADH + H+ (R00209, EC 1.2.1.104). Catalysed by pyruvate dehydrogenase E1 component subunit alpha: PDHA1 (141128867); pyruvate dehydrogenase E1 component subunit beta: 141103014; dihydrolipoyl dehydrogenase: DLD; pyruvate dehydrogenase E2 component (dihydrolipoyllysine-residue acetyltransferase): DLAT (141110806).
  3-Methyl-2-oxobutanoic acid => 2-Methylpropanoyl-CoA. 3-Methyl-2-oxobutanoic acid + CoA + NAD+ <=> 2-Methylpropanoyl-CoA + CO2 + NADH + H+ (R01210, EC 1.2.1.25). Catalysed by 2-oxoisovalerate dehydrogenase E1 component subunit alpha: BCKDHA (141107745); 2-oxoisovalerate dehydrogenase E1 component subunit beta: BCKDHB (141140068); dihydrolipoyl dehydrogenase: DLD; 2-oxoisovalerate dehydrogenase E2 component (dihydrolipoyl transacylase): DBT (141103443).
  2-Oxobutanoate <=> (S)-2-Aminobutanoate. (S)-2-Aminobutanoate + 2-Oxoglutarate <=> 2-Oxobutanoate + L-Glutamate (R10991, EC 2.6.1.42). Catalysed by branched-chain amino acid aminotransferase: 141110956, BCAT1.
  2-Oxobutanoate <=> (S)-2-Aminobutanoate. L-Alanine + 2-Oxobutanoate <=> Pyruvate + (S)-2-Aminobutanoate (R10992, EC 2.6.1.44). Catalysed by alanine-glyoxylate transaminase / (R)-3-amino-2-methylpropionate-pyruvate transaminase: AGXT2 (141132498).
  (S)-3-Methyl-2-oxopentanoic acid => (S)-2-Methylbutanoyl-CoA. (S)-3-Methyl-2-oxopentanoic acid + CoA + NAD+ <=> (S)-2-Methylbutanoyl-CoA + CO2 + NADH + H+ (R03171, EC 1.2.1.25). Catalysed by 2-oxoisovalerate dehydrogenase E1 component subunit alpha: BCKDHA; 2-oxoisovalerate dehydrogenase E1 component subunit beta: BCKDHB; dihydrolipoyl dehydrogenase: DLD; 2-oxoisovalerate dehydrogenase E2 component (dihydrolipoyl transacylase): DBT.
  Oxaloacetate <=> L-Aspartate. L-Aspartate + 2-Oxoglutarate <=> Oxaloacetate + L-Glutamate (R00355, EC 2.6.1.1). Catalysed by aspartate aminotransferase, cytoplasmic: GOT1, 141133104; aspartate aminotransferase, mitochondrial: GOT2.
  4-Methyl-2-oxopentanoate <=> L-Leucine. L-Leucine + 2-Oxoglutarate <=> 4-Methyl-2-oxopentanoate + L-Glutamate (R01090, EC 2.6.1.42). Catalysed by branched-chain amino acid aminotransferase: 141110956, BCAT1.
  4-Methyl-2-oxopentanoate => 3-Methylbutanoyl-CoA. 4-Methyl-2-oxopentanoate + CoA + NAD+ <=> 3-Methylbutanoyl-CoA + CO2 + NADH + H+ (R01651, EC 1.2.1.25). Catalysed by 2-oxoisovalerate dehydrogenase E1 component subunit alpha: BCKDHA; 2-oxoisovalerate dehydrogenase E1 component subunit beta: BCKDHB; dihydrolipoyl dehydrogenase: DLD; 2-oxoisovalerate dehydrogenase E2 component (dihydrolipoyl transacylase): DBT.
  L-Alanine <=> Pyruvate. L-Alanine + Glyoxylate <=> Pyruvate + Glycine (R00369, EC 2.6.1.44). Catalysed by alanine-glyoxylate transaminase / (R)-3-amino-2-methylpropionate-pyruvate transaminase: AGXT2; alanine-glyoxylate transaminase / serine-glyoxylate transaminase / serine-pyruvate transaminase: AGXT (141139517).
  Links 2-Oxo-5-methylthiopentanoic acid and Homomethionine. 2-Oxo-5-methylthiopentanoic acid + L-Amino acid <=> Homomethionine + 2-Oxo acid (R08622, EC 2.6.1.-). Catalysed by branched-chain amino acid aminotransferase: 141110956, BCAT1.
  Links 2-Oxo-6-methylthiohexanoic acid and Dihomomethionine. 2-Oxo-6-methylthiohexanoic acid + L-Amino acid <=> Dihomomethionine + 2-Oxo acid (R08626, EC 2.6.1.-). Catalysed by branched-chain amino acid aminotransferase: 141110956, BCAT1.

Modules complete in this genome
  Lysine degradation, lysine => saccharopine => acetoacetyl-CoA (M00032)
  Citrate cycle, first carbon oxidation, oxaloacetate => 2-oxoglutarate (M00010)
  Pyruvate oxidation, pyruvate => acetyl-CoA (M00307)
